Valine, leucine, and isoleucine metabolism in Bilophila sp 4 1 30
Subsystem of AGORA2 Bilophila sp 4 1 30, a genome-scale metabolic model of Bilophila sp 4 1 30, version 2.01. It holds 23 reactions and 15 genes.

1. (R)-2,3-Dihydroxy-3-methylpentanoate:NADP+ oxidoreductase (23DHMPO), EC 1.1.1.86
   (R)-2,3-Dihydroxy-3-methylpentanoate + NADP+ <-> (R)-3-Hydroxy-3-methyl-2-oxopentanoate + H+ + NADPH  (cytosol)
   Genes: HMPREF0178_RS02345
   MetaNetX MNXR83171

2. (S)-2-Aceto-2-hydroxybutanoate isomerase (2AHBUTI), EC 1.1.1.86, 5.4.99.3
   (S)-2-Aceto-2-hydroxybutanoate <-> (R)-3-Hydroxy-3-methyl-2-oxopentanoate  (cytosol)
   Genes: HMPREF0178_RS02345
   MetaNetX MNXR76597

3. acyl-CoA dehydrogenase (Isobutiryl-CoA) (ACOADH2), EC 1.3.8.1
   2 isobutyryl-CoA(4-) + O2 -> 2 2-Methylprop-2-enoyl-CoA + 2 H2O  (cytosol)
   Genes: HMPREF0178_RS14845
   MetaNetX MNXR428

4. 3 hydroxyisobutyrate dehydrogenase (HIBD), EC 1.1.1.31
   3-hydroxy-2-methylpropanoate + NAD+ -> 2-methyl-3-oxopropanoate + H+ + NADH  (cytosol)
   Genes: HMPREF0178_RS14870 or HMPREF0178_RS14840
   MetaNetX MNXR2960

5. methylmalonate-semialdehyde dehydrogenase (MMSAD1), EC 1.2.1.27
   2-methyl-3-oxopropanoate + CoA + NAD+ -> CO2 + NADH + Propanoyl-CoA  (cytosol)
   Genes: HMPREF0178_RS10925 or HMPREF0178_RS02890
   MetaNetX MNXR3609

6. Isoleucine Transaminase (ILETA), EC 2.6.1.42
   2-Oxoglutarate + L-isoleucine <-> 3-methyl-2-oxopentanoate + L-glutamate  (cytosol)
   Genes: HMPREF0178_RS09330
   Rhea 24804; KEGG R02199; MetaNetX MNXR96228

7. 2-oxoisovalerate dehydrogenase (acylating; 3-methyl-2-oxopentanoate) (OIVD3), EC 1.2.1.25
   3-methyl-2-oxopentanoate + CoA + NAD+ -> 2-methylbutanoyl-CoA(4-) + CO2 + NADH  (cytosol)
   MetaNetX MNXR79602

8. (S)-2-methylbutanoyl-CoA:oxygen 2,3-oxidoreductase (ACOAD20), EC 1.3.8.1
   2 2-methylbutanoyl-CoA(4-) + O2 -> 2 2-methylcrotonoyl-CoA(4-) + 2 H2O  (cytosol)
   Genes: HMPREF0178_RS14845
   MetaNetX MNXR79601

9. Leucine Transaminase (LEUTA), EC 2.6.1.42, 2.6.1.6, 2.6.1.67
   2-Oxoglutarate + L-leucine <-> 4-methyl-2-oxopentanoate + L-glutamate  (cytosol)
   Genes: HMPREF0178_RS09330
   Rhea 18324; KEGG R01090; MetaNetX MNXR96229

10. 2-oxoisovalerate dehydrogenase (acylating; 4-methyl-2-oxopentaoate) (OIVD1r), EC 1.2.1.25
   4-methyl-2-oxopentanoate + CoA + NAD+ <-> CO2 + Isovaleryl-CoA + NADH  (cytosol)
   MetaNetX MNXR3955

11. Valine Transaminase (VALTA), EC 2.6.1.42, 2.6.1.6
   2-Oxoglutarate + L-valine <-> 3-methyl-2-oxobutanoate + L-glutamate  (cytosol)
   Genes: HMPREF0178_RS09330
   KEGG R01214; MetaNetX MNXR96230

12. 3-methyl-2-oxobutanoate synthase (3MOBS), EC 2.3.3.13, 4.1.3.12
   3-Carboxy-3-hydroxy-4-methylpentanoate + CoA + H+ <-> 3-methyl-2-oxobutanoate + Acetyl-CoA + H2O  (cytosol)
   Genes: HMPREF0178_RS08165
   MetaNetX MNXR3135

13. 3-isopropylmalate dehydrogenase (EC 1.1.1.85) (IPMDr)
   3-Carboxy-2-hydroxy-4-methylpentanoate + NAD+ <-> 3-Carboxy-4-methyl-2-oxopentanoate + H+ + NADH  (cytosol)
   Genes: HMPREF0178_RS10470
   MetaNetX MNXR3132

14. 3-isopropylmalate dehydratase (IPPMIa), EC 4.2.1.33
   3-Carboxy-2-hydroxy-4-methylpentanoate <-> 2-Isopropylmaleate + H2O  (cytosol)
   Genes: HMPREF0178_RS08155 or HMPREF0178_RS08160 or (HMPREF0178_RS08160 and HMPREF0178_RS08155)
   MetaNetX MNXR3134

15. 2-isopropylmalate hydratase (IPPMIb), EC 4.2.1.33
   2-Isopropylmaleate + H2O <-> 3-Carboxy-3-hydroxy-4-methylpentanoate  (cytosol)
   Genes: HMPREF0178_RS08155 or HMPREF0178_RS08160 or (HMPREF0178_RS08160 and HMPREF0178_RS08155)
   MetaNetX MNXR3133

16. ketol-acid reductoisomerase (2,3-dihydroxy-3-methylbutanoate) (KARA1), EC 1.1.1.86
   (R)-2,3-Dihydroxy-3-methylbutanoate + NADP+ <-> (S)-2-Acetolactate + H+ + NADPH  (cytosol)
   Genes: HMPREF0178_RS02345
   MetaNetX MNXR69294

17. 2-Acetolactate pyruvate-lyase (carboxylating) (ACLS_b), EC 2.2.1.6
   (S)-2-Acetolactate + Thiamine diphosphate <-> Hydroxy ethyl Thiamin diphosphate + Pyruvate  (cytosol)
   Genes: HMPREF0178_RS02350 and (HMPREF0178_RS07250 or HMPREF0178_RS02355)
   MetaNetX MNXR70454

18. (S)-2-Aceto-2-hydroxybutanoate pyruvate-lyase (carboxylating) (ACHBPL), EC 2.2.1.6
   2-Oxobutanoate + Hydroxy ethyl Thiamin diphosphate <-> (S)-2-Aceto-2-hydroxybutanoate + Thiamine diphosphate  (cytosol)
   Genes: (HMPREF0178_RS02355 or HMPREF0178_RS07250) and HMPREF0178_RS02350
   MetaNetX MNXR79679

19. pyruvatethiamin diphosphate acetaldehydetransferase (ACLS_a), EC 2.2.1.6
   H+ + Pyruvate + Thiamine diphosphate -> CO2 + Hydroxy ethyl Thiamin diphosphate  (cytosol)
   Genes: (HMPREF0178_RS07250 or HMPREF0178_RS02355) and HMPREF0178_RS02350
   MetaNetX MNXR73600

20. (S)-2-Acetolactate isomerase (ALACI), EC 5.4.99.3, 1.1.1.86
   (S)-2-Acetolactate <-> 2-Oxo-3-hydroxyisovalerate  (cytosol)
   Genes: HMPREF0178_RS02345
   MetaNetX MNXR74397

21. ketol-acid reductoisomerase (2,3-dihydroxy-3-methylbutanoate) (KARA3), EC 1.1.1.86
   (R)-2,3-Dihydroxy-3-methylbutanoate + NADP+ <-> 2-Oxo-3-hydroxyisovalerate + H+ + NADPH  (cytosol)
   Genes: HMPREF0178_RS02345
   MetaNetX MNXR74267

22. 2-Methylacetyl-CoA thiolase (MACCOAT), EC 2.3.1.16
   2-methylacetoacetyl-CoA(4-) + CoA -> Acetyl-CoA + Propanoyl-CoA  (cytosol)
   Genes: HMPREF0178_RS14835
   MetaNetX MNXR342

23. methylmalonate-semialdehyde dehydrogenase (malonic semialdehyde) (MMSAD3), EC 1.2.1.27
   CoA + 3-oxopropanoate + NAD+ -> Acetyl-CoA + CO2 + NADH  (cytosol)
   Genes: HMPREF0178_RS10925 or HMPREF0178_RS02890
   MetaNetX MNXR3607

Genes: HMPREF0178_RS02345, HMPREF0178_RS08165, HMPREF0178_RS02355, HMPREF0178_RS07250, HMPREF0178_RS02350, HMPREF0178_RS14845, HMPREF0178_RS14870, HMPREF0178_RS14840, HMPREF0178_RS09330, HMPREF0178_RS10470, HMPREF0178_RS08155, HMPREF0178_RS08160, HMPREF0178_RS14835, HMPREF0178_RS10925, HMPREF0178_RS02890